filtered-Reactions.tbl (DriesClose/Validation-PaRMMoSaHN): pyridine nucleotide cycling (plants)
Organism: an organism or community that the file does not name
7 reactions and 7 genes.

- ATP + Nicotinamide ribonucleotide ⇌ PPi + NAD in the cytosol. ATP:nicotinamide-nucleotide adenylyltransferase (EC 2.7.7.18), encoded by BCPNCO_06625.
- H2O + Nicotinamide → NH3 + Niacin in the cytosol. Nicotinamide amidohydrolase (EC 3.5.1.19), encoded by BCPNCO_13700 or BCPNCO_15220.
- PRPP + Niacin → PPi + Nicotinate ribonucleotide in the cytosol. Nicotinate D-ribonucleotide:diphosphate phosphoribosyltransferase (EC 6.3.4.21, 2.4.2.11), encoded by BCPNCO_05300 or BCPNCO_09195.
- ATP + Nicotinate ribonucleotide ⇌ PPi + Deamido-NAD in the cytosol. ATP:nicotinamide-nucleotide adenylyltransferase (EC 2.7.7.18), encoded by BCPNCO_06625.
- NH3 + ATP + Deamido-NAD → PPi + 2 H+ + NAD + AMP in the cytosol. deamido-NAD+:ammonia ligase (AMP-forming) (EC 6.3.5.1), encoded by BCPNCO_05540 or BCPNCO_09205.
- H2O + ATP + L-Glutamine + Deamido-NAD → PPi + 2 H+ + NAD + L-Glutamate + AMP in the cytosol. Deamido-NAD+:L-glutamine amido-ligase (AMP-forming) (EC 6.3.5.1), encoded by BCPNCO_05540 or BCPNCO_09205.
- H2O + ATP + PRPP + Niacin → PPi + Phosphate + H+ + ADP + Nicotinate ribonucleotide in the cytosol. nicotinic acid mononucleotide pyrophosphorylase (EC 6.3.4.21, 2.4.2.11), encoded by BCPNCO_05300 or BCPNCO_09195.

Genes: BCPNCO_06625, BCPNCO_05540, BCPNCO_09205, BCPNCO_13700, BCPNCO_15220, BCPNCO_05300, BCPNCO_09195